One subsystem of AGORA2 Salmonella enterica subsp enterica serovar Agona str SL483, a genome-scale metabolic model of Salmonella enterica subsp enterica serovar Agona str SL483, version 2.01: 4 reactions and 9 genes.

1. geranyl-diphosphate diphosphate-lyase [(3R)-linalool-forming]
   Geranyl diphosphate + H2O <=> (3R)-Linalool + Diphosphate  (cytosol)
   Genes: WP_000424187.1 or SEAG_RS05145

2. geranial:NAD+ oxidoreductase
   H2O + NAD+ + trans-Citral <=> Geranic acid + 2 H+ + NADH  (cytosol)
   Genes: SEAG_RS17880 or WP_001289141.1 or WP_000799940.1

3. 3-hydroxy-5-methylhex-4-enoyl-CoA:NAD+ oxidoreductase
   3-Hydroxy-5-methylhex-4-enoyl-CoA + NAD+ <=> 5-Methyl-3-oxo-4-hexenoyl-CoA + H+ + NADH  (cytosol)
   Genes: SEAG_RS12205 or SEAG_RS20130

4. 3-hydroxy-3-(4-methylpent-3-en-1-yl)glutaryl-CoA acetate-lyase
   3-Hydroxy-3-(4-methylpent-3-en-1-yl)glutaryl-CoA <=> 7-Methyl-3-oxo-6-octenoyl-CoA + Acetate  (cytosol)
   Genes: WP_001029668.1 or SEAG_RS16880

Subsystem: Geraniol degradation